blankName (QuantitativeBiology/ai-hackathon-humangem), a genome-scale metabolic model of Homo sapiens: subsystems with one or two reactions

Fatty acid desaturation (odd-chain)
1. MAR02288, EC 1.14.19.1
   H+ + heptadecanoyl-CoA + NADPH + O2 -> (10Z)-heptadecenoyl-CoA + 2 H2O + NADP+  (cytosol)
   Genes: SCD or SCD5
2. MAR02289, EC 1.14.19.1
   H+ + heptadecanoyl-CoA + NADPH + O2 -> 9-heptadecenoyl-CoA + 2 H2O + NADP+  (cytosol)
   Genes: SCD or SCD5

Beta oxidation of odd-chain fatty acids (peroxisomal)
1. MAR03056
   10 CoA + 10 FAD + 10 H2O + 10 NAD+ + tricosanoyl-CoA -> 10 acetyl-CoA + 10 FADH2 + 10 H+ + 10 NADH + propanoyl-CoA  (peroxisome)
   Evidence: PMID 16756494

Glyoxylate and dicarboxylate metabolism
1. hydrogen-peroxide:hydrogen-peroxide oxidoreductase (MAR03984), EC 1.11.1.6
   2 H2O2 -> 2 H2O + O2  (peroxisome)
   Genes: CAT or ABTB2
   Evidence: PMID 12054464, 1657986

Alkaloids biosynthesis
1. Ecgonine Isomerase, Endoplasmatic Reticulum (MAR00447)
   ecgonine <-> Pseudoecgonine  (endoplasmic reticulum)
   Evidence: PMID 8572717
2. Pseudoecgonine Coenzyme A Transferase, Endoplasmatic Reticulum (MAR01591)
   ATP + CoA + H+ + Pseudoecgonine -> AMP + PPi + Pseudoecgonyl Coenzyme A  (endoplasmic reticulum)
   Evidence: PMID 8572717

Vitamin C metabolism
1. D-Glucuronolactone:NAD+ Oxidoreductase, Mitochondrial (MAR01372), EC 1.5.1.12
   2 H2O + NAD+ + D-glucurono-6,3-lactone -> 3 H+ + NADH + D-glucarate  (mitochondria)
   Genes: ALDH2 or ALDH1B1 or ALDH4A1
   Evidence: PMID 3779687
2. MAR03265, EC 1.1.1.188
   monodehydroascorbate -> dehydroascorbic acid + H+  (cytosol)
   Evidence: PMID 11160563

Urea cycle
1. MAR02527
   4-aminobutanal <-> 1-pyrroline + H2O  (cytosol)
   Evidence: PMID 10047787, 7040832

Vitamin B2 metabolism
1. FAD Diphosphatase (MAR08968)
   FAD + H2O -> AMP + 2 H+ + FMN  (extracellular)
   Genes: ENPP1
2. Ferroxidase (MAR11407)
   4 Fe2+ + 4 H+ + O2 -> 4 Fe3+ + 2 H2O  (cytosol)
   Genes: HEPH
   Note: https://books.google.se/books/about/Advanced_Nutrition_and_Human_Metabolism.html?id=6CBrPX8oIX8C Sareen S. Gropper, Jack L. Smith, James L. Groff (2009) Advanced nutrition and human metabolism, Wadsworth cengage learning, 5th edition, page 472-476.

Triacylglycerol synthesis
1. Acyl-DHAP Reductase (MAR09933), EC 1.1.1.101
   acylglycerone-phosphate + H+ + NADPH -> NADP+ + Lysophosphatidic Acid  (peroxisome)
   Evidence: PMID 23026158, 15376627

Hippurate metabolism
1. Benzoyl Coenzyme A Formation (MAR10457)
   ATP + CoA + benzoate -> AMP + PPi + Benzoyl Coenzyme A  (mitochondria)
   Evidence: PMID 20849615, 23342949
2. Hippurate (Benzoylglycinate) Formation (MAR10458)
   glycine + Benzoyl Coenzyme A -> CoA + H+ + hippurate  (mitochondria)
   Evidence: PMID 20849615, 23342949

octane oxidation
1. MAR20017, EC 1.2.1.3, 1.2.1.48, 1.2.1.5
   H2O + NAD+ + octanal -> 2 H+ + NADH + octanoic acid  (cytosol)
   Genes: ALDH3B2 or ALDH3B2 or ALDH3B1 or ALDH3A2
2. MAR20061, EC 1.2.1.3, 1.2.1.48, 1.2.1.5
   H2O + NAD+ + octanal -> 2 H+ + NADH + octanoic acid  (endoplasmic reticulum)
   Genes: ALDH3A2

Toluene degradation
1. MAR20038, EC 1.2.1.7
   H2O + NADP+ + benzaldehyde -> benzoate + 2 H+ + NADPH  (cytosol)
   Genes: ALDH3B1
2. MAR20039, EC 1.2.1.28
   H2O + NAD+ + benzaldehyde -> benzoate + 2 H+ + NADH  (cytosol)
   Genes: ALDH3B1

Insect hormone biosynthesis
1. MAR20064, EC 1.2.1.94
   H2O + NAD+ + 2-trans,6-trans-farnesal -> 2 H+ + NADH + (2E,6E)-farnesoate  (endoplasmic reticulum)
   Genes: ALDH3A2
2. MAR20065, EC 1.2.1.94
   2-trans,6-trans-farnesal + H2O + NAD+ -> 2 H+ + NADH + (2E,6E)-farnesoate  (cytosol)
   Genes: ALDH3A2

Fatty acid degradation
1. MAR20068
   4-oxoretinol + NAD+ -> H+ + NADH + all-trans-4-oxoretinal  (cytosol)
   Genes: ADH1B

Pentose Phosphate Pathway
1. MAR20070, EC 3.1.3.11
   H2O + sedoheptulose-1,7-bisphosphate -> Pi + sedoheptulose-7-phosphate  (cytosol)
   Genes: FBP2 or FBP1
   Evidence: PMID 6998788
   Note: https://doi.org/10.1007/BF02702726